KBase model GCF_000317835.1: Reactions with no subsystem (part 1 of 2)
Organism: Deinococcus peraridilitoris DSM 19664
205 reactions and 198 genes.

reaction | equation | compartment | EC | gene rule | PMID
FACOAL160(ISO) | ATP + CoA + fa6 → PPi + AMP + fa6coa | cytosol | 6.2.1.3 | DEIPE_RS14485 and DEIPE_RS10575 and DEIPE_RS03875 | -
isohexadecanoyl-1-acylglycerol-3-phosphate O-acyltransferase | fa6coa + 1-isohexadecanoyl-sn-glycerol 3-phosphate → CoA + H+ + 1,2-diisohexadecanoyl-sn-glycerol 3-phosphate | cytosol | 2.3.1.51 | DEIPE_RS12720 and DEIPE_RS13695 and DEIPE_RS09055 | -
isohexadecanoyl-phosphatidate cytidylyltransferase | CTP + 1,2-diisohexadecanoyl-sn-glycerol 3-phosphate ⇌ PPi + H+ + CDP-1,2-diisohexadecanoylglycerol | cytosol | 2.7.7.41 | DEIPE_RS16750 | -
isohexadecanoyl-Diacylglycerol kinase | ATP + 1,2-Diisohexadecanoyl-sn-glycerol ⇌ ADP + 1,2-diisohexadecanoyl-sn-glycerol 3-phosphate | cytosol | 2.7.1.107 | DEIPE_RS01180 | -
isohexadecanoyl-glycerol-3-phosphate O-acyltransferase | Glycerol-3-phosphate + fa6coa → CoA + 1-isohexadecanoyl-sn-glycerol 3-phosphate | cytosol | 2.3.1.15 | DEIPE_RS15000 and DEIPE_RS14430 and DEIPE_RS04380 | -
14-methyl-pentadecanoyl-ACP:[acyl-carrier-protein] transferase | CoA + 2 H+ + 14-methyl-pentadecanoyl-ACP ⇌ fa6coa + ACP | cytosol | 2.3.1.0 | DEIPE_RS05390 | -
[Acyl-carrier-protein] acetyltransferase | CoA + Myristoyl-ACP ⇌ Myristoyl-CoA + ACP | cytosol | - | DEIPE_RS05390 | -
myristoyl-glycerol-3-phosphate O-acyltransferase | Glycerol-3-phosphate + Myristoyl-CoA → CoA + 1-tetradecanoyl-sn-glycerol 3-phosphate | cytosol | 2.3.1.15 | DEIPE_RS14430 and DEIPE_RS04380 and DEIPE_RS15000 | -
myristoyl-1-acylglycerol-3-phosphate O-acyltransferase | H+ + Myristoyl-CoA + 1-tetradecanoyl-sn-glycerol 3-phosphate → CoA + 1,2-ditetradecanoyl-sn-glycerol 3-phosphate | cytosol | 2.3.1.51 | DEIPE_RS12720 and DEIPE_RS13695 and DEIPE_RS09055 | -
stearyl-ACP:[acyl-carrier-protein] transferase | CoA + H+ + Octodecanoyl-ACP ⇌ strcoa + ACP | cytosol | 2.3.1.3 | DEIPE_RS05390 | -
stearoyl-1-acylglycerol-3-phosphate O-acyltransferase | H+ + strcoa + 1-octadecanoyl-sn-glycerol 3-phosphate → CoA + 1,2-dioctadecanoyl-sn-glycerol 3-phosphate | cytosol | 2.3.1.51 | DEIPE_RS12720 and DEIPE_RS13695 and DEIPE_RS09055 | -
13-methyl-tetra-decanoyl-ACP:[acyl-carrier-protein] transferase | CoA + 2 H+ + 13-methyl-tetra-decanoyl-ACP ⇌ fa3coa + ACP | cytosol | 2.3.1.0 | DEIPE_RS05390 | -
isopentadecanoyl-glycerol-3-phosphate O-acyltransferase | Glycerol-3-phosphate + fa3coa → CoA + 1-isopentadecanoyl-sn-glycerol 3-phosphate | cytosol | 2.3.1.15 | DEIPE_RS14430 and DEIPE_RS04380 and DEIPE_RS15000 | -
isopentadecanoyl-1-acylglycerol-3-phosphate O-acyltransferase | fa3coa + 1-isopentadecanoyl-sn-glycerol 3-phosphate → CoA + H+ + 1,2-diisopentadecanoyl-sn-glycerol 3-phosphate | cytosol | 2.3.1.51 | DEIPE_RS12720 and DEIPE_RS13695 and DEIPE_RS09055 | -
isopentadecanoyl-Diacylglycerol kinase | ATP + 1,2-Diisopentadecanoyl-sn-glycerol ⇌ ADP + 1,2-diisopentadecanoyl-sn-glycerol 3-phosphate | cytosol | 2.7.1.107 | DEIPE_RS01180 | -
isopentadecanoyl-phosphatidate cytidylyltransferase | CTP + 1,2-diisopentadecanoyl-sn-glycerol 3-phosphate ⇌ PPi + H+ + CDP-1,2-diisopentadecanoylglycerol | cytosol | 2.7.7.41 | DEIPE_RS16750 | -
2-methylbutanoyl-CoA:[acyl-carrier-protein] transferase | 2-Methylbutyryl-CoA + ACP ⇌ CoA + H+ + 2-methylbutyryl-ACP | cytosol | 2.3.1.0 | DEIPE_RS05390 | -
4-methyl-3-oxo-hexanoyl-ACP:malonyl-[acyl-carrier-protein] C-acyltransferase (decarboxylating) | Malonyl-acyl-carrierprotein- + 2-methylbutyryl-ACP → CO2 + ACP + 4-methyl-3-oxo-hexanoyl-ACP | cytosol | 2.3.1.0 | DEIPE_RS05375 and DEIPE_RS15055 | -
2-methylpropionyl-CoA:[acyl-carrier-protein] transferase | Isobutyryl-CoA + ACP ⇌ CoA + H+ + isobutyryl-ACP | cytosol | 2.3.1.0 | DEIPE_RS05390 | -
2-methylpropionyl-ACP:malonyl-[acyl-carrier-protein] C-acyltransferase (decarboxylating) | Malonyl-acyl-carrierprotein- + isobutyryl-ACP → CO2 + ACP + 4-methyl-3-oxo-pentanoyl-ACP | cytosol | 2.3.1.0 | DEIPE_RS05375 and DEIPE_RS15055 | -
14-methyl-hexa-decanoyl-ACP:[acyl-carrier-protein] transferase | CoA + 2 H+ + 14-methyl-hexa-decanoyl-ACP ⇌ fa12coa + ACP | cytosol | 2.3.1.0 | DEIPE_RS05390 | -
anteisoheptadecanoyl-1-acylglycerol-3-phosphate O-acyltransferase | fa12coa + 1-anteisoheptadecanoyl-sn-glycerol 3-phosphate → CoA + H+ + 1,2-dianteisoheptadecanoyl-sn-glycerol 3-phosphate | cytosol | 2.3.1.51 | DEIPE_RS12720 and DEIPE_RS13695 and DEIPE_RS09055 | -
anteisoheptadecanoyl-Diacylglycerol kinase | ATP + 1,2-Dianteisoheptadecanoyl-sn-glycerol ⇌ ADP + 1,2-dianteisoheptadecanoyl-sn-glycerol 3-phosphate | cytosol | 2.7.1.107 | DEIPE_RS01180 | -
anteisoheptadecanoyl-phosphatidate cytidylyltransferase | CTP + 1,2-dianteisoheptadecanoyl-sn-glycerol 3-phosphate ⇌ PPi + H+ + CDP-1,2-dianteisoheptadecanoylglycerol | cytosol | 2.7.7.41 | DEIPE_RS16750 | -
anteisoheptadecanoyl-CDPdiacylglycerol-serine O-phosphatidyltransferase | L-Serine + CDP-1,2-dianteisoheptadecanoylglycerol → CMP + 2 H+ + Dianteisoheptadecanoylphosphatidylserine | cytosol | 2.7.8.8 | - | -
anteisoheptadecanoyl-phosphatidylserine decarboxylase | 2 H+ + Dianteisoheptadecanoylphosphatidylserine → CO2 + Dianteisoheptadecanoylphosphatidylethanolamine | cytosol | 4.1.1.65 | - | -
GramNegativeBiomass auto biomass | 35.5403 H2O + 40.1102 ATP + 0.00309647 NAD + 0.00309647 NADP + 0.00309647 CoA + 0.00309647 FAD + 0.00309647 Pyridoxal phosphate + 0.00309647 S-Adenosyl-L-methionine + 0.219088 L-Glutamate + 0.00309647 Heme + 0.00309647 Mn2+ + 0.50987 Glycine + 0.00309647 Zn2+ + 0.427934 L-Alanine + 0.135407 GTP + 0.285438 L-Lysine + 0.200831 L-Aspartate + 0.00309647 GSH + 0.00309647 Sulfate + 0.246697 L-Arginine + 0.0841036 CTP + 0.219088 L-Glutamine + 0.179456 L-Serine + 0.00309647 TPP + 0.00309647 Cu2+ + 0.127801 L-Methionine + 0.0908319 UTP + 0.00309647 Ca2+ + 0.0472019 L-Tryptophan + 0.154519 L-Phenylalanine + 0.120677 L-Tyrosine + 0.0761465 L-Cysteine + 0.00309647 Tetrahydrofolate + 0.00309647 Cl- + 0.375389 L-Leucine + 0.0116294 dATP + 0.00309647 Putrescine + 0.0792636 L-Histidine + 0.184355 L-Proline + 0.200831 L-Asparagine + 0.00309647 Co2+ + 0.352233 L-Valine + 0.211073 L-Threonine + 0.00309647 Calomide + 0.00309647 10-Formyltetrahydrofolate + 0.00309647 K+ + 0.00309647 Riboflavin + 0.0204074 dGTP + 0.00309647 Mg + 0.00309647 Spermidine + 0.241799 L-Isoleucine + 0.00309647 5-Methyltetrahydrofolate + 0.0204074 dCTP + 0.0116294 TTP + 0.00309647 Siroheme + 0.0250106 Bactoprenyl diphosphate + 0.00309647 Fe2+ + 0.00309647 fe3 + 0.00309647 ACP + 0.00309647 2-Demethylmenaquinone 8 + 0.0250106 core oligosaccharide lipid A + 0.00309647 Menaquinone 8 + 0.010648 phosphatidylethanolamine dioctadecanoyl + 0.010648 Phosphatidylglycerol dioctadecanoyl + 0.00309647 Ubiquinone-8 + 0.0250106 Peptidoglycan polymer (n subunits) + 0.010648 Diisoheptadecanoylphosphatidylethanolamine + 0.010648 Dianteisoheptadecanoylphosphatidylethanolamine + 0.010648 Diisoheptadecanoylphosphatidylglycerol + 0.010648 Dianteisoheptadecanoylphosphatidylglycerol + 0.010648 Stearoylcardiolipin (B. subtilis) + 0.010648 Isoheptadecanoylcardiolipin (B. subtilis) + 0.010648 Anteisoheptadecanoylcardiolipin (B. subtilis) + Protein biosynthesis + DNA replication + RNA transcription → 40 ADP + 39.9969 Phosphate + 0.484592 PPi + 40 H+ + 0.00309647 Dimethylbenzimidazole + 0.00309647 Cobinamide + Biomass + 0.00309647 apo-ACP + 0.0250106 Peptidoglycan polymer (n-1 subunits) | cytosol | - | - | -
Peptidoglycan subunit synthesis | Undecaprenyl-diphospho-N-acetylmuramoyl--N-acetylglucosamine-L-ala-D-glu-meso-2-6-diaminopimeloyl-D-ala-D-ala + Peptidoglycan polymer (n-1 subunits) ⇌ Bactoprenyl diphosphate + Peptidoglycan polymer (n subunits) | cytosol | - | DEIPE_RS03885 and DEIPE_RS03890 and DEIPE_RS12975 | -
anteisoheptadecanoyl-CDPdiacylglycerol:sn-glycerol-3-phosphate 3-phosphatidyltransferase | Glycerol-3-phosphate + CDP-1,2-dianteisoheptadecanoylglycerol → CMP + Dianteisoheptadecanoylphosphatidylglycerophosphate | cytosol | 2.7.8.5 | - | -
anteisoheptadecanoyl-Phosphatidylglycerophosphate phosphohydrolase | H2O + Dianteisoheptadecanoylphosphatidylglycerophosphate → Phosphate + H+ + Dianteisoheptadecanoylphosphatidylglycerol | cytosol | 3.1.3.27 | - | -
anteisoheptadecanoyl-cardiolipin synthase | 2 Dianteisoheptadecanoylphosphatidylglycerol → Glycerol + Anteisoheptadecanoylcardiolipin (B. subtilis) | cytosol | - | - | -
anteisoheptadecanoyl-glycerol-3-phosphate O-acyltransferase | Glycerol-3-phosphate + fa12coa → CoA + 1-anteisoheptadecanoyl-sn-glycerol 3-phosphate | cytosol | 2.3.1.15 | DEIPE_RS15000 and DEIPE_RS04380 and DEIPE_RS14430 | -
12-methyl-tetra-decanoyl-ACP:[acyl-carrier-protein] transferase | CoA + 2 H+ + 12-methyl-tetra-decanoyl-ACP ⇌ fa4coa + ACP | cytosol | 2.3.1.0 | DEIPE_RS05390 | -
anteisopentadecanoyl-glycerol-3-phosphate O-acyltransferase | Glycerol-3-phosphate + fa4coa → CoA + 1-anteisopentadecanoyl-sn-glycerol 3-phosphate | cytosol | 2.3.1.15 | DEIPE_RS15000 and DEIPE_RS14430 and DEIPE_RS04380 | -
anteisopentadecanoyl-1-acylglycerol-3-phosphate O-acyltransferase | fa4coa + 1-anteisopentadecanoyl-sn-glycerol 3-phosphate → CoA + H+ + 1,2-dianteisopentadecanoyl-sn-glycerol 3-phosphate | cytosol | 2.3.1.51 | DEIPE_RS12720 and DEIPE_RS13695 and DEIPE_RS09055 | -
anteisopentadecanoyl-phosphatidate cytidylyltransferase | CTP + 1,2-dianteisopentadecanoyl-sn-glycerol 3-phosphate ⇌ PPi + H+ + CDP-1,2-dianteisopentadecanoylglycerol | cytosol | 2.7.7.41 | DEIPE_RS16750 | -
anteisopentadecanoyl-Diacylglycerol kinase | ATP + 1,2-Dianteisopentadecanoyl-sn-glycerol ⇌ ADP + 1,2-dianteisopentadecanoyl-sn-glycerol 3-phosphate | cytosol | 2.7.1.107 | DEIPE_RS01180 | -
12-methyl-tridecanoyl-ACP:[acyl-carrier-protein] transferase | CoA + 2 H+ + 12-methyl-tridecanoyl-ACP ⇌ fa1coa + ACP | cytosol | 2.3.1.0 | DEIPE_RS05390 | -
isotetradecanoyl-1-acylglycerol-3-phosphate O-acyltransferase | fa1coa + 1-isotetradecanoyl-sn-glycerol 3-phosphate → CoA + H+ + 1,2-diisotetradecanoyl-sn-glycerol 3-phosphate | cytosol | 2.3.1.51 | DEIPE_RS12720 and DEIPE_RS13695 and DEIPE_RS09055 | -
isotetradecanoyl-phosphatidate cytidylyltransferase | CTP + 1,2-diisotetradecanoyl-sn-glycerol 3-phosphate ⇌ PPi + H+ + CDP-1,2-diisotetradecanoylglycerol | cytosol | 2.7.7.41 | DEIPE_RS16750 | -
isotetradecanoyl-Diacylglycerol kinase | ATP + 1,2-Diisotetradecanoyl-sn-glycerol ⇌ ADP + 1,2-diisotetradecanoyl-sn-glycerol 3-phosphate | cytosol | 2.7.1.107 | DEIPE_RS01180 | -
isotetradecanoyl-glycerol-3-phosphate O-acyltransferase | Glycerol-3-phosphate + fa1coa → CoA + 1-isotetradecanoyl-sn-glycerol 3-phosphate | cytosol | 2.3.1.15 | DEIPE_RS15000 and DEIPE_RS14430 and DEIPE_RS04380 | -
15-methyl-hexa-decanoyl-ACP:[acyl-carrier-protein] transferase | CoA + 2 H+ + 15-methyl-hexa-decanoyl-ACP ⇌ fa11coa + ACP | cytosol | 2.3.1.0 | DEIPE_RS05390 | -
isoheptadecanoyl-glycerol-3-phosphate O-acyltransferase | Glycerol-3-phosphate + fa11coa → CoA + 1-isoheptadecanoyl-sn-glycerol 3-phosphate | cytosol | 2.3.1.15 | DEIPE_RS15000 and DEIPE_RS14430 and DEIPE_RS04380 | -
isoheptadecanoyl-1-acylglycerol-3-phosphate O-acyltransferase | fa11coa + 1-isoheptadecanoyl-sn-glycerol 3-phosphate → CoA + H+ + 1,2-diisoheptadecanoyl-sn-glycerol 3-phosphate | cytosol | 2.3.1.51 | DEIPE_RS12720 and DEIPE_RS13695 and DEIPE_RS09055 | -
isoheptadecanoyl-Diacylglycerol kinase | ATP + 1,2-Diisoheptadecanoyl-sn-glycerol ⇌ ADP + 1,2-diisoheptadecanoyl-sn-glycerol 3-phosphate | cytosol | 2.7.1.107 | DEIPE_RS01180 | -
isoheptadecanoyl-phosphatidate cytidylyltransferase | CTP + 1,2-diisoheptadecanoyl-sn-glycerol 3-phosphate ⇌ PPi + H+ + CDP-1,2-diisoheptadecanoylglycerol | cytosol | 2.7.7.41 | DEIPE_RS16750 | -
isoheptadecanoyl-CDPdiacylglycerol-serine O-phosphatidyltransferase | L-Serine + CDP-1,2-diisoheptadecanoylglycerol → CMP + 2 H+ + Diisoheptadecanoylphosphatidylserine | cytosol | 2.7.8.8 | - | -
isoheptadecanoyl-phosphatidylserine decarboxylase | 2 H+ + Diisoheptadecanoylphosphatidylserine → CO2 + Diisoheptadecanoylphosphatidylethanolamine | cytosol | 4.1.1.65 | - | -
isoheptadecanoyl-CDPdiacylglycerol:sn-glycerol-3-phosphate 3-phosphatidyltransferase | Glycerol-3-phosphate + CDP-1,2-diisoheptadecanoylglycerol → CMP + Diisoheptadecanoylphosphatidylglycerophosphate | cytosol | 2.7.8.5 | - | -
isoheptadecanoyl-Phosphatidylglycerophosphate phosphohydrolase | H2O + Diisoheptadecanoylphosphatidylglycerophosphate → Phosphate + H+ + Diisoheptadecanoylphosphatidylglycerol | cytosol | 3.1.3.27 | - | -
isoheptadecanoyl-cardiolipin synthase | 2 Diisoheptadecanoylphosphatidylglycerol → Glycerol + Isoheptadecanoylcardiolipin (B. subtilis) | cytosol | - | - | -
3-methylbutanoyl-CoA:[acyl-carrier-protein] transferase | Isovaleryl-CoA + ACP ⇌ CoA + H+ + isovaleryl-ACP | cytosol | 2.3.1.0 | DEIPE_RS05390 | -
3-methylbutanoyl-ACP:malonyl-[acyl-carrier-protein] C-acyltransferase (decarboxylating) | Malonyl-acyl-carrierprotein- + isovaleryl-ACP → CO2 + ACP + 5-methyl-3-oxo-hexanoyl-ACP | cytosol | 2.3.1.0 | DEIPE_RS15055 and DEIPE_RS05375 | -
5-methyl-3-oxo-hexanoyl-ACP:NADP+ oxidoreductase | NADPH + H+ + 5-methyl-3-oxo-hexanoyl-ACP ⇌ NADP + 5-methyl-3-hydroxy-hexanoyl-ACP | cytosol | 1.1.1.0 | DEIPE_RS21065 and DEIPE_RS03570 and DEIPE_RS14640 and DEIPE_RS16655 and DEIPE_RS10360 and DEIPE_RS16615 and DEIPE_RS10795 and DEIPE_RS21105 and DEIPE_RS01145 and DEIPE_RS05865 and DEIPE_RS22835 and DEIPE_RS06540 and DEIPE_RS00010 and DEIPE_RS12055 and DEIPE_RS05385 and DEIPE_RS06355 and DEIPE_RS15765 and DEIPE_RS17170 | -
5-methyl-3-hydroxy-hexanoyl-ACP hydro-lyase | 5-methyl-3-hydroxy-hexanoyl-ACP → H2O + 5-methyl-trans-hex-2-enoyl-ACP | cytosol | 4.2.1.0 | - | -
5-methyl-trans-hex-2-enoyl-ACP:NAD+ oxidoreductase (A-specific) | NADH + H+ + 5-methyl-trans-hex-2-enoyl-ACP → NAD + 5-methyl-hexanoyl-ACP | cytosol | 1.3.1.0 | DEIPE_RS10505 | -
5-methyl-hexanoyl-ACP:malonyl-[acyl-carrier-protein] C-acyltransferase (decarboxylating) | Malonyl-acyl-carrierprotein- + 5-methyl-hexanoyl-ACP → CO2 + ACP + 7-methyl-3-oxo-octanoyl-ACP | cytosol | 2.3.1.0 | DEIPE_RS05375 and DEIPE_RS15055 | -
7-methyl-3-oxo-octanoyl-ACP:NADP+ oxidoreductase | NADPH + H+ + 7-methyl-3-oxo-octanoyl-ACP ⇌ NADP + 7-methyl-3-hydroxy-octanoyl-ACP | cytosol | 1.1.1.0 | DEIPE_RS21065 and DEIPE_RS03570 and DEIPE_RS14640 and DEIPE_RS16655 and DEIPE_RS16615 and DEIPE_RS10360 and DEIPE_RS10795 and DEIPE_RS00010 and DEIPE_RS21105 and DEIPE_RS01145 and DEIPE_RS05865 and DEIPE_RS05385 and DEIPE_RS06540 and DEIPE_RS22835 and DEIPE_RS12055 and DEIPE_RS06355 and DEIPE_RS15765 and DEIPE_RS17170 | -
7-methyl-3-hydroxy-octanoyl-ACP hydro-lyase | 7-methyl-3-hydroxy-octanoyl-ACP → H2O + 7-methyl-trans-oct-2-enoyl-ACP | cytosol | 4.2.1.0 | - | -
7-methyl-trans-oct-2-enoyl-ACP:NAD+ oxidoreductase (A-specific) | NADH + H+ + 7-methyl-trans-oct-2-enoyl-ACP → NAD + 7-methyl-octanoyl-ACP | cytosol | 1.3.1.0 | DEIPE_RS10505 | -
7-methyl-octanoyl-ACP:malonyl-[acyl-carrier-protein] C-acyltransferase (decarboxylating) | Malonyl-acyl-carrierprotein- + 7-methyl-octanoyl-ACP → CO2 + ACP + 9-methyl-3-oxo-decanoyl-ACP | cytosol | 2.3.1.0 | DEIPE_RS05375 and DEIPE_RS15055 | -
9-methyl-3-oxo-decanoyl-ACP:NADP+ oxidoreductase | NADPH + H+ + 9-methyl-3-oxo-decanoyl-ACP ⇌ NADP + 9-methyl-3-hydroxy-decanoyl-ACP | cytosol | 1.1.1.0 | DEIPE_RS21065 and DEIPE_RS03570 and DEIPE_RS14640 and DEIPE_RS16655 and DEIPE_RS16615 and DEIPE_RS10360 and DEIPE_RS10795 and DEIPE_RS00010 and DEIPE_RS21105 and DEIPE_RS01145 and DEIPE_RS05865 and DEIPE_RS05385 and DEIPE_RS06540 and DEIPE_RS22835 and DEIPE_RS12055 and DEIPE_RS06355 and DEIPE_RS15765 and DEIPE_RS17170 | -
9-methyl-3-hydroxy-decanoyl-ACP hydro-lyase | 9-methyl-3-hydroxy-decanoyl-ACP → H2O + 9-methyl-trans-dec-2-enoyl-ACP | cytosol | 4.2.1.0 | - | -
9-methyl-trans-dec-2-enoyl-ACP:NAD+ oxidoreductase (A-specific) | NADH + H+ + 9-methyl-trans-dec-2-enoyl-ACP → NAD + 9-methyl-decanoyl-ACP | cytosol | 1.3.1.0 | DEIPE_RS10505 | -
9-methyl-decanoyl-ACP:malonyl-[acyl-carrier-protein] C-acyltransferase (decarboxylating) | Malonyl-acyl-carrierprotein- + 9-methyl-decanoyl-ACP → CO2 + ACP + 11-methyl-3-oxo-dodecanoyl-ACP | cytosol | 2.3.1.0 | DEIPE_RS05375 and DEIPE_RS15055 | -
11-methyl-3-oxo-dodecanoyl-ACP:NADP+ oxidoreductase | NADPH + H+ + 11-methyl-3-oxo-dodecanoyl-ACP ⇌ NADP + 11-methyl-3-hydroxy-dodecanoyl-ACP | cytosol | 1.1.1.0 | DEIPE_RS21065 and DEIPE_RS03570 and DEIPE_RS14640 and DEIPE_RS16655 and DEIPE_RS16615 and DEIPE_RS10360 and DEIPE_RS10795 and DEIPE_RS00010 and DEIPE_RS21105 and DEIPE_RS01145 and DEIPE_RS05865 and DEIPE_RS05385 and DEIPE_RS06540 and DEIPE_RS22835 and DEIPE_RS12055 and DEIPE_RS06355 and DEIPE_RS15765 and DEIPE_RS17170 | -
11-methyl-3-hydroxy-dodecanoyl-ACP hydro-lyase | 11-methyl-3-hydroxy-dodecanoyl-ACP → H2O + 11-methyl-trans-dodec-2-enoyl-ACP | cytosol | 4.2.1.0 | - | -
11-methyl-trans-dodec-2-enoyl-ACP:NAD+ oxidoreductase (A-specific) | NADH + H+ + 11-methyl-trans-dodec-2-enoyl-ACP → NAD + 11-methyl-dodecanoyl-ACP | cytosol | 1.3.1.0 | DEIPE_RS10505 | -
11-methyl-dodecanoyl-ACP:malonyl-[acyl-carrier-protein] C-acyltransferase (decarboxylating) | Malonyl-acyl-carrierprotein- + 11-methyl-dodecanoyl-ACP → CO2 + ACP + 13-methyl-3-oxo-tetra-decanoyl-ACP | cytosol | 2.3.1.0 | DEIPE_RS05375 and DEIPE_RS15055 | -
13-methyl-3-oxo-tetra-decanoyl-ACP:NADP+ oxidoreductase | NADPH + H+ + 13-methyl-3-oxo-tetra-decanoyl-ACP ⇌ NADP + 13-methyl-3-hydroxy-tetra-decanoyl-ACP | cytosol | 1.1.1.0 | DEIPE_RS21065 and DEIPE_RS03570 and DEIPE_RS14640 and DEIPE_RS16655 and DEIPE_RS16615 and DEIPE_RS10360 and DEIPE_RS10795 and DEIPE_RS00010 and DEIPE_RS21105 and DEIPE_RS01145 and DEIPE_RS05865 and DEIPE_RS05385 and DEIPE_RS06540 and DEIPE_RS22835 and DEIPE_RS12055 and DEIPE_RS06355 and DEIPE_RS15765 and DEIPE_RS17170 | -
13-methyl-3-hydroxy-tetra-decanoyl-ACP hydro-lyase | 13-methyl-3-hydroxy-tetra-decanoyl-ACP → H2O + 13-methyl-trans-tetra-dec-2-enoyl-ACP | cytosol | 4.2.1.0 | - | -
13-methyl-trans-tetra-dec-2-enoyl-ACP:NAD+ oxidoreductase (A-specific) | NADH + H+ + 13-methyl-trans-tetra-dec-2-enoyl-ACP → NAD + 13-methyl-tetra-decanoyl-ACP | cytosol | 1.3.1.0 | DEIPE_RS10505 | -
13-methyl-tetra-decanoyl-ACP:malonyl-[acyl-carrier-protein] C-acyltransferase (decarboxylating) | Malonyl-acyl-carrierprotein- + 13-methyl-tetra-decanoyl-ACP → CO2 + ACP + 15-methyl-3-oxo-hexa-decanoyl-ACP | cytosol | 2.3.1.0 | DEIPE_RS15055 and DEIPE_RS05375 | -
15-methyl-3-oxo-hexa-decanoyl-ACP:NADP+ oxidoreductase | NADPH + H+ + 15-methyl-3-oxo-hexa-decanoyl-ACP ⇌ NADP + 15-methyl-3-hydroxy-hexa-decanoyl-ACP | cytosol | 1.1.1.0 | DEIPE_RS21065 and DEIPE_RS03570 and DEIPE_RS14640 and DEIPE_RS16655 and DEIPE_RS16615 and DEIPE_RS10360 and DEIPE_RS10795 and DEIPE_RS00010 and DEIPE_RS21105 and DEIPE_RS01145 and DEIPE_RS05865 and DEIPE_RS05385 and DEIPE_RS06540 and DEIPE_RS22835 and DEIPE_RS12055 and DEIPE_RS06355 and DEIPE_RS15765 and DEIPE_RS17170 | -
15-methyl-3-hydroxy-hexa-decanoyl-ACP hydro-lyase | 15-methyl-3-hydroxy-hexa-decanoyl-ACP → H2O + 15-methyl-trans-hexa-dec-2-enoyl-ACP | cytosol | 4.2.1.0 | - | -
15-methyl-trans-hexa-dec-2-enoyl-ACP:NAD+ oxidoreductase (A-specific) | NADH + H+ + 15-methyl-trans-hexa-dec-2-enoyl-ACP → NAD + 15-methyl-hexa-decanoyl-ACP | cytosol | 1.3.1.0 | DEIPE_RS10505 | -
4-methyl-3-oxo-pentanoyl-ACP:NADP+ oxidoreductase | NADPH + H+ + 4-methyl-3-oxo-pentanoyl-ACP ⇌ NADP + 4-methyl-3-hydroxy-pentanoyl-ACP | cytosol | 1.1.1.0 | DEIPE_RS21065 and DEIPE_RS03570 and DEIPE_RS14640 and DEIPE_RS16655 and DEIPE_RS16615 and DEIPE_RS10360 and DEIPE_RS10795 and DEIPE_RS00010 and DEIPE_RS21105 and DEIPE_RS01145 and DEIPE_RS05865 and DEIPE_RS05385 and DEIPE_RS06540 and DEIPE_RS22835 and DEIPE_RS12055 and DEIPE_RS06355 and DEIPE_RS15765 and DEIPE_RS17170 | -
4-methyl-3-oxo-hexanoyl-ACP:NADP+ oxidoreductase | NADPH + H+ + 4-methyl-3-oxo-hexanoyl-ACP ⇌ NADP + 4-methyl-3-hydroxy-hexanoyl-ACP | cytosol | 1.1.1.0 | DEIPE_RS21065 and DEIPE_RS03570 and DEIPE_RS14640 and DEIPE_RS16655 and DEIPE_RS10360 and DEIPE_RS16615 and DEIPE_RS10795 and DEIPE_RS21105 and DEIPE_RS01145 and DEIPE_RS05865 and DEIPE_RS22835 and DEIPE_RS06540 and DEIPE_RS00010 and DEIPE_RS12055 and DEIPE_RS05385 and DEIPE_RS06355 and DEIPE_RS15765 and DEIPE_RS17170 | -
4-methyl-3-hydroxy-hexanoyl-ACP hydro-lyase | 4-methyl-3-hydroxy-hexanoyl-ACP → H2O + 4-methyl-trans-hex-2-enoyl-ACP | cytosol | 4.2.1.0 | - | -
4-methyl-trans-hex-2-enoyl-ACP:NAD+ oxidoreductase (A-specific) | NADH + H+ + 4-methyl-trans-hex-2-enoyl-ACP → NAD + 4-methyl-hexanoyl-ACP | cytosol | 1.3.1.0 | DEIPE_RS10505 | -
4-methyl-hexanoyl-ACP:malonyl-[acyl-carrier-protein] C-acyltransferase (decarboxylating) | Malonyl-acyl-carrierprotein- + 4-methyl-hexanoyl-ACP → CO2 + ACP + 6-methyl-3-oxo-octanoyl-ACP | cytosol | 2.3.1.0 | DEIPE_RS05375 and DEIPE_RS15055 | -
6-methyl-3-oxo-octanoyl-ACP:NADP+ oxidoreductase | NADPH + H+ + 6-methyl-3-oxo-octanoyl-ACP ⇌ NADP + 6-methyl-3-hydroxy-octanoyl-ACP | cytosol | 1.1.1.0 | DEIPE_RS21065 and DEIPE_RS03570 and DEIPE_RS14640 and DEIPE_RS16655 and DEIPE_RS10360 and DEIPE_RS16615 and DEIPE_RS10795 and DEIPE_RS21105 and DEIPE_RS01145 and DEIPE_RS05865 and DEIPE_RS05385 and DEIPE_RS06540 and DEIPE_RS00010 and DEIPE_RS12055 and DEIPE_RS22835 and DEIPE_RS06355 and DEIPE_RS15765 and DEIPE_RS17170 | -
6-methyl-3-hydroxy-octanoyl-ACP hydro-lyase | 6-methyl-3-hydroxy-octanoyl-ACP → H2O + 6-methyl-trans-oct-2-enoyl-ACP | cytosol | 4.2.1.0 | - | -
6-methyl-trans-oct-2-enoyl-ACP:NAD+ oxidoreductase (A-specific) | NADH + H+ + 6-methyl-trans-oct-2-enoyl-ACP → NAD + 6-methyl-octanoyl-ACP | cytosol | 1.3.1.0 | DEIPE_RS10505 | -
6-methyl-octanoyl-ACP:malonyl-[acyl-carrier-protein] C-acyltransferase (decarboxylating) | Malonyl-acyl-carrierprotein- + 6-methyl-octanoyl-ACP → CO2 + ACP + 8-methyl-3-oxo-decanoyl-ACP | cytosol | 2.3.1.0 | DEIPE_RS15055 and DEIPE_RS05375 | -
8-methyl-3-oxo-decanoyl-ACP:NADP+ oxidoreductase | NADPH + H+ + 8-methyl-3-oxo-decanoyl-ACP ⇌ NADP + 8-methyl-3-hydroxy-decanoyl-ACP | cytosol | 1.1.1.0 | DEIPE_RS21065 and DEIPE_RS03570 and DEIPE_RS14640 and DEIPE_RS16655 and DEIPE_RS10360 and DEIPE_RS16615 and DEIPE_RS10795 and DEIPE_RS21105 and DEIPE_RS01145 and DEIPE_RS05865 and DEIPE_RS22835 and DEIPE_RS06540 and DEIPE_RS00010 and DEIPE_RS12055 and DEIPE_RS05385 and DEIPE_RS06355 and DEIPE_RS15765 and DEIPE_RS17170 | -
8-methyl-3-hydroxy-decanoyl-ACP hydro-lyase | 8-methyl-3-hydroxy-decanoyl-ACP → H2O + 8-methyl-trans-dec-2-enoyl-ACP | cytosol | 4.2.1.0 | - | -
8-methyl-trans-dec-2-enoyl-ACP:NAD+ oxidoreductase (A-specific) | NADH + H+ + 8-methyl-trans-dec-2-enoyl-ACP → NAD + 8-methyl-decanoyl-ACP | cytosol | 1.3.1.0 | DEIPE_RS10505 | -
8-methyl-decanoyl-ACP:malonyl-[acyl-carrier-protein] C-acyltransferase (decarboxylating) | Malonyl-acyl-carrierprotein- + 8-methyl-decanoyl-ACP → CO2 + ACP + 10-methyl-3-oxo-dodecanoyl-ACP | cytosol | 2.3.1.0 | DEIPE_RS05375 and DEIPE_RS15055 | -
10-methyl-3-oxo-dodecanoyl-ACP:NADP+ oxidoreductase | NADPH + H+ + 10-methyl-3-oxo-dodecanoyl-ACP ⇌ NADP + 10-methyl-3-hydroxy-dodecanoyl-ACP | cytosol | 1.1.1.0 | DEIPE_RS21065 and DEIPE_RS03570 and DEIPE_RS14640 and DEIPE_RS16655 and DEIPE_RS16615 and DEIPE_RS10795 and DEIPE_RS00010 and DEIPE_RS21105 and DEIPE_RS12055 and DEIPE_RS01145 and DEIPE_RS05865 and DEIPE_RS22835 and DEIPE_RS06540 and DEIPE_RS10360 and DEIPE_RS05385 and DEIPE_RS06355 and DEIPE_RS15765 and DEIPE_RS17170 | -
10-methyl-3-hydroxy-dodecanoyl-ACP hydro-lyase | 10-methyl-3-hydroxy-dodecanoyl-ACP → H2O + 10-methyl-trans-dodec-2-enoyl-ACP | cytosol | 4.2.1.0 | - | -
10-methyl-trans-dodec-2-enoyl-ACP:NAD+ oxidoreductase (A-specific) | NADH + H+ + 10-methyl-trans-dodec-2-enoyl-ACP → NAD + 10-methyl-dodecanoyl-ACP | cytosol | 1.3.1.0 | DEIPE_RS10505 | -
10-methyl-dodecanoyl-ACP:malonyl-[acyl-carrier-protein] C-acyltransferase (decarboxylating) | Malonyl-acyl-carrierprotein- + 10-methyl-dodecanoyl-ACP → CO2 + ACP + 12-methyl-3-oxo-tetra-decanoyl-ACP | cytosol | 2.3.1.0 | DEIPE_RS05375 and DEIPE_RS15055 | -
12-methyl-3-oxo-tetra-decanoyl-ACP:NADP+ oxidoreductase | NADPH + H+ + 12-methyl-3-oxo-tetra-decanoyl-ACP ⇌ NADP + 12-methyl-3-hydroxy-tetra-decanoyl-ACP | cytosol | 1.1.1.0 | DEIPE_RS21065 and DEIPE_RS03570 and DEIPE_RS14640 and DEIPE_RS16655 and DEIPE_RS16615 and DEIPE_RS10795 and DEIPE_RS00010 and DEIPE_RS21105 and DEIPE_RS12055 and DEIPE_RS01145 and DEIPE_RS05865 and DEIPE_RS05385 and DEIPE_RS06540 and DEIPE_RS10360 and DEIPE_RS22835 and DEIPE_RS06355 and DEIPE_RS15765 and DEIPE_RS17170 | -